A KEGG organism pathway
Organism: Methanocella arvoryzae (Prokaryotes > Archaea > Methanobacteriota > Methanocella) (part 3 of 4)
Derived from the reference map by orthology, which does not show that the pathway is active here.

## Reaction sequence 39 (genes listed for only part of it)
2. 2,5-Diamino-6-(5-phospho-D-ribosylamino)pyrimidin-4(3H)-one => 2,5-Diamino-6-(5-phospho-D-ribitylamino)pyrimidin-4(3H)-one. 2,5-Diamino-6-(5-phospho-D-ribosylamino)pyrimidin-4(3H)-one + NADH + H+ <=> 2,5-Diamino-6-(5-phospho-D-ribitylamino)pyrimidin-4(3H)-one + NAD+ (R09375, EC 1.1.1.302). Catalysed by 2,5-diamino-6-(ribosylamino)-4(3H)-pyrimidinone 5'-phosphate reductase: ribD (LRC156), RRC489. Alternatively: 2,5-Diamino-6-(5-phospho-D-ribosylamino)pyrimidin-4(3H)-one + NADPH + H+ <=> 2,5-Diamino-6-(5-phospho-D-ribitylamino)pyrimidin-4(3H)-one + NADP+ (R09376, EC 1.1.1.302). Catalysed by 2,5-diamino-6-(ribosylamino)-4(3H)-pyrimidinone 5'-phosphate reductase: ribD, RRC489.
3. 2,5-Diamino-6-(5-phospho-D-ribitylamino)pyrimidin-4(3H)-one <=> 5-Amino-6-(5'-phospho-D-ribitylamino)uracil. Reaction R09377. No gene is listed for this step.
4. 5-Amino-6-(5'-phospho-D-ribitylamino)uracil <=> 5-Amino-6-(1-D-ribitylamino)uracil. Reaction R07280. No gene is listed for this step.
5. New starting compound: D-Ribulose 5-phosphate <=> L-3,4-Dihydroxybutan-2-one 4-phosphate. D-Ribulose 5-phosphate <=> L-3,4-Dihydroxybutan-2-one 4-phosphate + Formate (R07281, EC 4.1.99.12). Catalysed by 3,4-dihydroxy 2-butanone 4-phosphate synthase: ribB (RCIX632).
6. 5-Amino-6-(1-D-ribitylamino)uracil + L-3,4-Dihydroxybutan-2-one 4-phosphate <=> 6,7-Dimethyl-8-(D-ribityl)lumazine. 5-Amino-6-(1-D-ribitylamino)uracil + L-3,4-Dihydroxybutan-2-one 4-phosphate <=> 6,7-Dimethyl-8-(D-ribityl)lumazine + 2 H2O + Orthophosphate (R04457, EC 2.5.1.78). Catalysed by 6,7-dimethyl-8-ribityllumazine synthase: ribH (RRC57).
7. 6,7-Dimethyl-8-(D-ribityl)lumazine <=> Riboflavin. 2 6,7-Dimethyl-8-(D-ribityl)lumazine <=> Riboflavin + 5-Amino-6-(1-D-ribitylamino)uracil (R00066, EC 2.5.1.9). Catalysed by riboflavin synthase: ribC (RRC56).
8. Riboflavin <=> FMN. Reaction R00549. No gene is listed for this step.
9. FMN <=> FAD. ATP + FMN <=> Diphosphate + FAD (R00161, EC 2.7.7.2). Catalysed by FAD synthetase: taqD (LRC62).

## Reaction sequence 40 (genes listed for only part of it)
1. D-Glyceraldehyde 3-phosphate <=> (5-Formylfuran-3-yl)methyl phosphate. (5-Formylfuran-3-yl)methyl phosphate + Orthophosphate + 2 H2O <=> 2 D-Glyceraldehyde 3-phosphate (R10935, EC 4.2.3.153). Catalysed by (5-formylfuran-3-yl)methyl phosphate synthase: RCIX681.
2. (5-Formylfuran-3-yl)methyl phosphate <=> [5-(Aminomethyl)furan-3-yl]methyl phosphate. Reaction R11038. No gene is listed for this step.
3. [5-(Aminomethyl)furan-3-yl]methyl phosphate <=> [5-(Aminomethyl)furan-3-yl]methyl diphosphate. [5-(Aminomethyl)furan-3-yl]methyl phosphate + ATP <=> [5-(Aminomethyl)furan-3-yl]methyl diphosphate + ADP (R11039, EC 2.7.4.31). Catalysed by 5-(aminomethyl)-3-furanmethanol phosphate kinase: RCIX2105.
4. New starting compound: L-Tyrosine <=> Tyramine. L-Tyrosine <=> Tyramine + CO2 (R00736, EC 4.1.1.25). Catalysed by tyrosine decarboxylase / aspartate 1-decarboxylase: mfnA (RCIX1543).
5. Tyramine <=> gamma-Glutamyltyramine. ATP + Tyramine + L-Glutamate <=> ADP + Orthophosphate + gamma-Glutamyltyramine (R10902, EC 6.3.4.24). Catalysed by tyramine---L-glutamate ligase: RCIX2220.
6. [5-(Aminomethyl)furan-3-yl]methyl diphosphate + gamma-Glutamyltyramine <=> (4-{4-[2-(gamma-L-Glutamylamino)ethyl]phenoxymethyl}furan-2-yl)methanamine. [5-(Aminomethyl)furan-3-yl]methyl diphosphate + gamma-Glutamyltyramine <=> (4-{4-[2-(gamma-L-Glutamylamino)ethyl]phenoxymethyl}furan-2-yl)methanamine + Diphosphate (R11040, EC 2.5.1.131). Catalysed by (4-(4-[2-(gamma-L-glutamylamino)ethyl]phenoxymethyl)furan-2-yl)methanamine synthase: RCIX2219.

## Reaction sequence 41 (genes listed for only part of it)
1. IMP <=> Xanthosine 5'-phosphate. IMP + NAD+ + H2O <=> Xanthosine 5'-phosphate + NADH + H+ (R01130, EC 1.1.1.205). Catalysed by IMP dehydrogenase: guaB-1 (RCIX683).
2. Xanthosine 5'-phosphate <=> GMP. ATP + Xanthosine 5'-phosphate + Ammonia <=> AMP + Diphosphate + GMP (R01230, EC 6.3.5.2). Catalysed by GMP synthase (glutamine-hydrolysing): guaA-2 (RCIX1576), guaA-1 (RCIX404). Alternatively: ATP + Xanthosine 5'-phosphate + L-Glutamine + H2O <=> AMP + Diphosphate + GMP + L-Glutamate (R01231, EC 6.3.5.2). Catalysed by GMP synthase (glutamine-hydrolysing): guaA-2, guaA-1.
3. GMP <=> GDP. Reaction R00332. No gene is listed for this step.
4. GDP <=> GTP. ATP + GDP <=> ADP + GTP (R00330, EC 2.7.4.6). Catalysed by nucleoside-diphosphate kinase: ndk.

## Reaction sequence 42 (genes listed for only part of it)
1. ADP <=> dADP. Reaction R02017. No gene is listed for this step.
2. dADP <=> dATP. ATP + dADP <=> ADP + dATP (R01137, EC 2.7.4.6). Catalysed by nucleoside-diphosphate kinase: ndk.
3. New starting compound: GDP <=> dGDP. Reaction R02019. No gene is listed for this step.
4. dGDP <=> dGTP. ATP + dGDP <=> ADP + dGTP (R01857, EC 2.7.4.6). Catalysed by nucleoside-diphosphate kinase: ndk.
5. New starting compound: CDP <=> dCDP. Reaction R02024. No gene is listed for this step.
6. dCDP <=> dCTP. ATP + dCDP <=> ADP + dCTP (R02326, EC 2.7.4.6). Catalysed by nucleoside-diphosphate kinase: ndk.
7. New starting compound: UDP <=> dUDP. Reaction R02018. No gene is listed for this step.
8. dUDP <=> dUTP. Reaction R02331 (ndk), as in step 2 of reaction sequence 38.

## Reaction sequence 43 (genes listed for only part of it)
1. D-Fructose 6-phosphate <=> D-Mannose 6-phosphate. Reaction R00772. No gene is listed for this step.
2. D-Mannose 6-phosphate <=> D-Mannose 1-phosphate (R01818, EC 5.4.2.8). Catalysed by phosphomannomutase / phosphoglucomutase: pgm-2 (RCIX2409).
3. D-Mannose 1-phosphate <=> GDP-mannose. GTP + D-Mannose 1-phosphate <=> Diphosphate + GDP-mannose (R00885, EC 2.7.7.13). Catalysed by mannose-1-phosphate guanylyltransferase: rfbM (RCIX300), RCIX362.
4. GDP-mannose <=> GDP-4-dehydro-6-deoxy-D-mannose. GDP-mannose <=> GDP-4-dehydro-6-deoxy-D-mannose + H2O (R00888, EC 4.2.1.47). Catalysed by GDPmannose 4,6-dehydratase: gmd (RCIX204).
5. GDP-4-dehydro-6-deoxy-D-mannose <=> GDP-4-amino-4,6-dideoxy-alpha-D-mannose. GDP-4-amino-4,6-dideoxy-alpha-D-mannose + 2-Oxoglutarate <=> GDP-4-dehydro-6-deoxy-D-mannose + L-Glutamate (R10460, EC 2.6.1.102). Catalysed by perosamine synthetase: RCIX1921.

## Reaction sequence 44
1. Chorismate <=> Prephenate (R01715, EC 5.4.99.5). Catalysed by chorismate mutase: aroQ (RCIX1315).
2. Prephenate <=> Phenylpyruvate. Prephenate <=> Phenylpyruvate + H2O + CO2 (R01373, EC 4.2.1.51). Catalysed by prephenate dehydratase: pheA (RRC474).
3. Phenylpyruvate <=> L-Phenylalanine. L-Phenylalanine + 2-Oxoglutarate <=> Phenylpyruvate + L-Glutamate (R00694, EC 2.6.1.1, 2.6.1.9). Catalysed by aspartate aminotransferase: aat-1 (LRC221), aat-5 (RRC58); histidinol-phosphate aminotransferase: hisC.

## Reaction sequence 45
1. Chorismate <=> Prephenate. Reaction R01715 (aroQ), as in step 1 of reaction sequence 44.
2. Prephenate <=> 3-(4-Hydroxyphenyl)pyruvate. Prephenate + NAD+ <=> 3-(4-Hydroxyphenyl)pyruvate + CO2 + NADH + H+ (R01728, EC 1.3.1.12). Catalysed by prephenate dehydrogenase: tyrA (RCIX1314).
3. 3-(4-Hydroxyphenyl)pyruvate <=> L-Tyrosine. L-Tyrosine + 2-Oxoglutarate <=> 3-(4-Hydroxyphenyl)pyruvate + L-Glutamate (R00734, EC 2.6.1.1, 2.6.1.9). Catalysed by aspartate aminotransferase: aat-1, aat-5; histidinol-phosphate aminotransferase: hisC.

## Reaction sequence 46 (genes listed for only part of it)
1. L-Methionine <=> S-Adenosyl-L-methionine. Orthophosphate + Diphosphate + S-Adenosyl-L-methionine <=> ATP + L-Methionine + H2O (R00177, EC 2.5.1.6). Catalysed by S-adenosylmethionine synthetase: mat (RCIX2255), metK (RRC334).
2. S-Adenosyl-L-methionine <=> S-Adenosyl-L-homocysteine. S-Adenosyl-L-methionine + DNA cytosine <=> S-Adenosyl-L-homocysteine + 5-Methylcytosine in DNA (R04858, EC 2.1.1.37). Catalysed by DNA (cytosine-5)-methyltransferase 1: dcm (RCIX2529).
3. S-Adenosyl-L-homocysteine <=> L-Homocysteine. S-Adenosyl-L-homocysteine + H2O <=> Adenosine + L-Homocysteine (R00192, EC 3.13.2.1). Catalysed by adenosylhomocysteinase: ahcY (RRC46).
4. L-Serine + L-Homocysteine <=> L-Cystathionine. Reaction R01290. No gene is listed for this step.

## Reaction sequence 47 (genes listed for only part of it)
1. Sulfate <=> Adenylyl sulfate. ATP + Sulfate <=> Diphosphate + Adenylyl sulfate (R00529, EC 2.7.7.4). Catalysed by sulfate adenylyltransferase: sat (RRC481).
2. Adenylyl sulfate <=> 3'-Phosphoadenylyl sulfate. ATP + Adenylyl sulfate <=> ADP + 3'-Phosphoadenylyl sulfate (R00509, EC 2.7.1.25). Catalysed by adenylylsulfate kinase: cysC (RRC41).
3. 3'-Phosphoadenylyl sulfate <=> Sulfite. Thioredoxin + 3'-Phosphoadenylyl sulfate <=> Thioredoxin disulfide + Sulfite + Adenosine 3',5'-bisphosphate (R02021, EC 1.8.4.8). Catalysed by phosphoadenosine phosphosulfate reductase: cysH-1 (RCIX1979), cysH-2 (RRC23).
4. Sulfite <=> Hydrogen sulfide. Reaction R00858 or R00859. No gene is listed for this step.

## Reaction sequence 48 (genes listed for only part of it)
1. D-Fructose 6-phosphate <=> D-Glucosamine 6-phosphate. Reaction R00768 (glmS), as in step 1 of reaction sequence 22.
2. D-Glucosamine 6-phosphate <=> D-Galactosamine 6-phosphate. Reaction R12220. No gene is listed for this step.
3. D-Galactosamine 6-phosphate <=> alpha-D-Galactosamine 1-phosphate. Reaction R12221. No gene is listed for this step.
4. alpha-D-Galactosamine 1-phosphate <=> N-Acetyl-alpha-D-galactosamine 1-phosphate. Acetyl-CoA + alpha-D-Galactosamine 1-phosphate <=> CoA + N-Acetyl-alpha-D-galactosamine 1-phosphate (R12242, EC 2.3.1.276). Catalysed by UDP-N-acetylglucosamine diphosphorylase / glucose-1-phosphate thymidylyltransferase / UDP-N-acetylgalactosamine diphosphorylase / glucosamine-1-phosphate N-acetyltransferase / galactosamine-1-phosphate N-acetyltransferase: rfbA-4.
5. N-Acetyl-alpha-D-galactosamine 1-phosphate <=> UDP-N-acetyl-D-galactosamine. UTP + N-Acetyl-alpha-D-galactosamine 1-phosphate <=> Diphosphate + UDP-N-acetyl-D-galactosamine (R10183, EC 2.7.7.83). Catalysed by UDP-N-acetylglucosamine diphosphorylase / glucose-1-phosphate thymidylyltransferase / UDP-N-acetylgalactosamine diphosphorylase / glucosamine-1-phosphate N-acetyltransferase / galactosamine-1-phosphate N-acetyltransferase: rfbA-4.

## Reaction sequence 49 (genes listed for only part of it)
1. 3-Phospho-D-glycerate <=> 3-Phosphonooxypyruvate. 3-Phospho-D-glycerate + NAD+ <=> 3-Phosphonooxypyruvate + NADH + H+ (R01513, EC 1.1.1.95). Catalysed by D-3-phosphoglycerate dehydrogenase / 2-oxoglutarate reductase: serA (RCIX1538).
2. 3-Phosphonooxypyruvate <=> O-Phospho-L-serine. Reaction R04173. No gene is listed for this step.
3. O-Phospho-L-serine <=> L-Serine. O-Phospho-L-serine + H2O <=> L-Serine + Orthophosphate (R00582, EC 3.1.3.3). Catalysed by phosphoserine phosphatase: serB-2 (RCIX1735).

## Reaction sequence 50 (genes listed for only part of it)
1. L-Arginine <=> Agmatine. L-Arginine <=> Agmatine + CO2 (R00566, EC 4.1.1.19). Catalysed by arginine decarboxylase: speA (RRC25).
2. Agmatine <=> Putrescine. Agmatine + H2O <=> Putrescine + Urea (R01157, EC 3.5.3.11). Catalysed by agmatinase: speB (LRC54).
3. New starting compound: S-Adenosyl-L-methionine <=> S-Adenosylmethioninamine. Reaction R00178. No gene is listed for this step.
4. S-Adenosylmethioninamine + Putrescine <=> Spermidine. Reaction R01920. No gene is listed for this step.

## Reaction sequence 51 (genes listed for only part of it)
1. Oxaloacetate + Acetyl-CoA <=> Citrate. Citrate + CoA <=> Acetyl-CoA + H2O + Oxaloacetate (R00351, EC 2.3.3.3). Catalysed by citrate (Re)-synthase: leuA-3 (RCIX1793).
2. Citrate <=> Isocitrate. Reaction R01325 then R01900 or R01324. No gene is listed for this step.
3. Isocitrate <=> 2-Oxoglutarate. Isocitrate + NAD+ <=> 2-Oxoglutarate + CO2 + NADH + H+ (R00709, EC 1.1.1.41). Catalysed by isocitrate dehydrogenase (NAD+): icd (RCIX1801).

## Reaction sequence 52 (genes listed for only part of it)
1. beta-D-Glucose 6-phosphate <=> D-Glucono-1,5-lactone 6-phosphate. Reaction R02736 or R10907. No gene is listed for this step.
2. D-Glucono-1,5-lactone 6-phosphate <=> 6-Phospho-D-gluconate. Reaction R02035. No gene is listed for this step.
3. 6-Phospho-D-gluconate <=> D-Ribulose 5-phosphate. 6-Phospho-D-gluconate + NADP+ <=> D-Ribulose 5-phosphate + CO2 + NADPH + H+ (R01528, EC 1.1.1.44). Catalysed by 6-phosphogluconate dehydrogenase: gnd (RCIX2363). Alternatively: 6-Phospho-D-gluconate + NAD+ <=> D-Ribulose 5-phosphate + CO2 + NADH + H+ (R10221, EC 1.1.1.343). Catalysed by 6-phosphogluconate dehydrogenase: gnd.

## Reaction sequence 53 (genes listed for only part of it)
1. D-Galactose <=> alpha-D-Galactose. Reaction R10619. No gene is listed for this step.
2. alpha-D-Galactose <=> alpha-D-Galactose 1-phosphate. Reaction R01092. No gene is listed for this step.
3. alpha-D-Galactose 1-phosphate + UDP-glucose <=> UDP-alpha-D-galactose + D-Glucose 1-phosphate. UDP-glucose + alpha-D-Galactose 1-phosphate <=> D-Glucose 1-phosphate + UDP-alpha-D-galactose (R00955, EC 2.7.7.12). Catalysed by UDPglucose--hexose-1-phosphate uridylyltransferase: galT (RCIX1322).
4. UDP-alpha-D-galactose <=> UDP-glucose. UDP-glucose <=> UDP-alpha-D-galactose (R00291, EC 5.1.3.2). Catalysed by UDP-glucose 4-epimerase: rfbB-3 (LRC285), galE-2 (RCIX1448).

## Reaction sequence 54 (genes listed for only part of it)
1. Octanoyl-[acp] <=> [Lipoyl-carrier protein E2]-N6-octanoyl-L-lysine. Reaction R12427. No gene is listed for this step.
2. [Lipoyl-carrier protein E2]-N6-octanoyl-L-lysine <=> Enzyme N6-(dihydrolipoyl)lysine. [Lipoyl-carrier protein E2]-N6-octanoyl-L-lysine + [Fe-S] cluster scaffold protein carrying a [4Fe-4S]2+ cluster + 2 S-Adenosyl-L-methionine + 2 Reduced [2Fe-2S] ferredoxin + 8 H+ <=> Enzyme N6-(dihydrolipoyl)lysine + [Fe-S] cluster scaffold protein + 2 Hydrogen sulfide + 4 Fe2+ + 2 L-Methionine + 2 5'-Deoxyadenosine + 2 Oxidized [2Fe-2S] ferredoxin (R12423, EC 2.8.1.8). Catalysed by lipoyl synthase: lipA (RRC130).
3. From the substrate of step 1: Octanoyl-[acp] <=> [Glycine cleavage system H]-N6-octanoyl-L-lysine. Reaction R12428. No gene is listed for this step.
4. [Glycine cleavage system H]-N6-octanoyl-L-lysine <=> Dihydrolipoylprotein. [Glycine cleavage system H]-N6-octanoyl-L-lysine + [Fe-S] cluster scaffold protein carrying a [4Fe-4S]2+ cluster + 2 S-Adenosyl-L-methionine + 2 Reduced [2Fe-2S] ferredoxin + 8 H+ <=> Dihydrolipoylprotein + [Fe-S] cluster scaffold protein + 2 Hydrogen sulfide + 4 Fe2+ + 2 L-Methionine + 2 5'-Deoxyadenosine + 2 Oxidized [2Fe-2S] ferredoxin (R12424, EC 2.8.1.8). Catalysed by lipoyl synthase: lipA.

## Reaction sequence 55 (genes listed for only part of it)
1. UDP-glucose <=> UDP-glucuronate. UDP-glucose + H2O + 2 NAD+ <=> UDP-glucuronate + 2 NADH + 2 H+ (R00286, EC 1.1.1.22). Catalysed by UDPglucose 6-dehydrogenase: ugd (RCIX2404).
2. UDP-glucuronate <=> UDP-D-xylose. UDP-glucuronate <=> UDP-D-xylose + CO2 (R01384, EC 4.1.1.35). Catalysed by UDP-glucuronate decarboxylase: rfbB-2.
3. UDP-D-xylose <=> UDP-L-arabinose. Reaction R01473. No gene is listed for this step.

## Further reactions
  3-Oxohexanoyl-CoA <=> Butanoyl-CoA + Acetyl-CoA. Acetyl-CoA + Butanoyl-CoA <=> CoA + 3-Oxohexanoyl-CoA (R01177, EC 2.3.1.9). Catalysed by acetyl-CoA C-acetyltransferase: paaJ.
  Fumarate <=> (S)-Malate. (S)-Malate <=> Fumarate + H2O (R01082, EC 4.2.1.2). Catalysed by fumarate hydratase subunit alpha: fumA (RCIX2057); fumarate hydratase subunit beta: fumB (RCIX2056).
  2-Hydroxymuconate <=> gamma-Oxalocrotonate (R03966, EC 5.3.2.6). Catalysed by 4-oxalocrotonate tautomerase: dmpI-1 (RCIX321), dmpI-2 (RCIX875), dmpI-3 (RCIX959).
  2-Hydroxy-5-methyl-cis,cis-muconate <=> 2-Oxo-5-methyl-cis-muconate (R05389, EC 5.3.2.6). Catalysed by 4-oxalocrotonate tautomerase: dmpI-1, dmpI-2, dmpI-3.
  Pyruvate <=> Phosphoenolpyruvate. ATP + Pyruvate + H2O <=> AMP + Phosphoenolpyruvate + Orthophosphate (R00199, EC 2.7.9.2). Catalysed by pyruvate, water dikinase: ppsA-2 (RCIX1540).
  Pyruvate <=> Oxaloacetate. ATP + Pyruvate + HCO3- <=> ADP + Orthophosphate + Oxaloacetate (R00344, EC 6.4.1.1). Catalysed by pyruvate carboxylase subunit A: pycA (RCIX750); pyruvate carboxylase subunit B: pycB (RCIX749).
  2-Oxoglutarate <=> L-Glutamate. L-Glutamate + NADP+ + H2O <=> 2-Oxoglutarate + Ammonia + NADPH + H+ (R00248, EC 1.4.1.13). Catalysed by glutamate synthase (NADPH) small chain: gltD (RRC282).
  7,8-Dihydroneopterin <=> 6-(Hydroxymethyl)-7,8-dihydropterin. 7,8-Dihydroneopterin <=> Glycolaldehyde + 6-(Hydroxymethyl)-7,8-dihydropterin (R03504, EC 4.1.2.25). Catalysed by dihydroneopterin aldolase: RCIX1526.
  6-(Hydroxymethyl)-7,8-dihydropterin <=> 6-Hydroxymethyl-7,8-dihydropterin diphosphate. ATP + 6-(Hydroxymethyl)-7,8-dihydropterin <=> AMP + 6-Hydroxymethyl-7,8-dihydropterin diphosphate (R03503, EC 2.7.6.3). Catalysed by 2-amino-4-hydroxy-6-hydroxymethyldihydropteridine diphosphokinase: RCIX381.
  S-Methyl-5-thio-D-ribose 1-phosphate <=> S-Methyl-5-thio-D-ribulose 1-phosphate (R04420, EC 5.3.1.23). Catalysed by methylthioribose-1-phosphate isomerase: eif2b1 (RCIX2264).
  Sirohydrochlorin <=> Cobalt-sirohydrochlorin. Sirohydrochlorin + Cobalt ion <=> Cobalt-sirohydrochlorin + 2 H+ (R05807, EC 4.99.1.3). Catalysed by sirohydrochlorin cobaltochelatase: RRC53; sirohydrochlorin cobalto/nickelchelatase: cbiX-1.
  Cobyrinate <=> Cob(II)yrinate a,c diamide. Cobyrinate + 2 L-Glutamine + 2 ATP + 2 H2O <=> Cob(II)yrinate a,c diamide + 2 L-Glutamate + 2 ADP + 2 Orthophosphate (R05815, EC 6.3.5.11). Catalysed by cobyrinic acid a,c-diamide synthase: cbiA-2 (RCIX825).
  2-Methyl-6-phytylquinol <=> 2,3-Dimethyl-5-phytylquinol. 2-Methyl-6-phytylquinol + S-Adenosyl-L-methionine <=> 2,3-Dimethyl-5-phytylquinol + S-Adenosyl-L-homocysteine (R07501, EC 2.1.1.295). Catalysed by MPBQ/MSBQ methyltransferase: LRC129.
  6-Geranylgeranyl-2-methylbenzene-1,4-diol <=> 6-Geranylgeranyl-2,3-dimethylbenzene-1,4-diol. S-Adenosyl-L-methionine + 6-Geranylgeranyl-2-methylbenzene-1,4-diol <=> S-Adenosyl-L-homocysteine + 6-Geranylgeranyl-2,3-dimethylbenzene-1,4-diol (R10710, EC 2.1.1.295). Catalysed by MPBQ/MSBQ methyltransferase: LRC129.
  alpha-D-Glucose 6-phosphate <=> D-Fructose 6-phosphate (R13199, EC 5.3.1.9). Catalysed by glucose-6-phosphate isomerase, archaeal: gpi (RCIX333).
  (5S,6S)-6-Amino-5-hydroxycyclohexa-1,3-diene-1-carboxylate <=> (1R,6S)-6-Amino-5-oxocyclohex-2-ene-1-carboxylate (R09707, EC 5.3.3.17). Catalysed by trans-2,3-dihydro-3-hydroxyanthranilate isomerase: RRC1.
  L-2-Aminoadipate <=> 2-Oxoadipate. L-2-Aminoadipate + 2-Oxoglutarate <=> 2-Oxoadipate + L-Glutamate (R01939, EC 2.6.1.39). Catalysed by 2-aminoadipate transaminase: RRC4.
  Hydrogenobyrinate <=> Hydrogenobyrinate a,c diamide. Hydrogenobyrinate + 2 L-Glutamine + 2 ATP + 2 H2O <=> Hydrogenobyrinate a,c diamide + 2 Orthophosphate + 2 L-Glutamate + 2 ADP (R05224, EC 6.3.5.9). Catalysed by cobyrinic acid a,c-diamide synthase: cbiA-2.
  Glycine <=> L-Serine. 5,10-Methylenetetrahydrofolate + Glycine + H2O <=> Tetrahydrofolate + L-Serine (R00945, EC 2.1.2.1). Catalysed by glycine hydroxymethyltransferase: glyA (RCIX1736).
  D-Glycerate <=> 2-Phospho-D-glycerate. D-Glycerate + ATP <=> 2-Phospho-D-glycerate + ADP (R08572, EC 2.7.1.165). Catalysed by glycerate 2-kinase: ttuD (RCIX2676).
  alpha-D-Glucose 6-phosphate <=> beta-D-Glucose 6-phosphate (R02739, EC 5.3.1.9). Catalysed by glucose-6-phosphate isomerase, archaeal: gpi.
  2-Phosphoglycolate <=> Glycolate. 2-Phosphoglycolate + H2O <=> Glycolate + Orthophosphate (R01334, EC 3.1.3.18). Catalysed by phosphoglycolate phosphatase: RCIX2610; phosphoglycolate phosphatase: gph (RCIX953).
  Glycolate + Oxygen <=> Glyoxylate + Hydrogen peroxide (R00475, EC 1.1.3.15). Catalysed by glycolate dehydrogenase FAD-linked subunit: glcD-1 (RCIX1754), glcD-2 (RCIX2225).
  Glyoxylate + L-Glutamate <=> 2-Oxoglutarate + Glycine. Glycine + 2-Oxoglutarate <=> Glyoxylate + L-Glutamate (R00372, EC 2.6.1.-). Catalysed by 2-aminoadipate transaminase: RRC4.
  Glyoxylate <=> Glycine. L-Alanine + Glyoxylate <=> Pyruvate + Glycine (R00369, EC 2.6.1.-). Catalysed by 2-aminoadipate transaminase: RRC4.
  Glycine <=> Ammonia. Glycine + Tetrahydrofolate + NAD+ <=> 5,10-Methylenetetrahydrofolate + Ammonia + CO2 + NADH + H+ (R01221, EC 1.4.1.27). Catalysed by dihydrolipoyl dehydrogenase: pdhD.
  1,4-Dihydroxy-2-naphthoate + all-trans-Polyprenyl diphosphate <=> Demethylmenaquinol. all-trans-Polyprenyl diphosphate + 1,4-Dihydroxy-2-naphthoate <=> Demethylmenaquinol + Diphosphate + CO2 (R10757, EC 2.5.1.74). Catalysed by 1,4-dihydroxy-2-naphthoate polyprenyltransferase: menA-1 (RCIX2436), menA-2 (RCIX2657).
  4-Hydroxy-3-polyprenylbenzoate <=> 2-Polyprenylphenol. 2-Polyprenylphenol + CO2 <=> 4-Hydroxy-3-polyprenylbenzoate (R04985, EC 4.1.1.98). Catalysed by flavin prenyltransferase: RRC449.
  N-Succinyl-2-L-amino-6-oxoheptanedioate <=> N-Succinyl-LL-2,6-diaminoheptanedioate. N-Succinyl-LL-2,6-diaminoheptanedioate + 2-Oxoglutarate <=> N-Succinyl-2-L-amino-6-oxoheptanedioate + L-Glutamate (R04475, EC 2.6.1.17). Catalysed by acetylornithine/N-succinyldiaminopimelate aminotransferase: argD.
  Adenosyl cobyrinate a,c diamide <=> Adenosyl cobyrinate hexaamide. Adenosyl cobyrinate a,c diamide + 4 L-Glutamine + 4 ATP + 4 H2O <=> Adenosyl cobyrinate hexaamide + 4 L-Glutamate + 4 Orthophosphate + 4 ADP (R05225, EC 6.3.5.10). Catalysed by adenosylcobyric acid synthase: cobQ (RCIX2662).
  Adenosyl cobyrinate hexaamide <=> Adenosyl cobinamide. ATP + Adenosyl cobyrinate hexaamide + (R)-1-Aminopropan-2-ol <=> ADP + Orthophosphate + Adenosyl cobinamide (R07302, EC 6.3.1.10). Catalysed by adenosylcobinamide-phosphate synthase: cbiB (RCIX2654).
  Adenosyl cobyrinate hexaamide <=> Adenosyl cobinamide phosphate. Adenosyl cobyrinate hexaamide + D-1-Aminopropan-2-ol O-phosphate + ATP <=> Adenosyl cobinamide phosphate + ADP + Orthophosphate (R06529, EC 6.3.1.10). Catalysed by adenosylcobinamide-phosphate synthase: cbiB.
  Adenosyl cobinamide phosphate <=> Adenosine-GDP-cobinamide. Adenosyl cobinamide phosphate + GTP <=> Adenosine-GDP-cobinamide + Diphosphate (R05222, EC 2.7.7.62). Catalysed by adenosylcobinamide-phosphate guanylyltransferase: RCIX2651.
  Adenosine-GDP-cobinamide + alpha-Ribazole <=> Cobamide coenzyme. Cobamide coenzyme + GMP <=> Adenosine-GDP-cobinamide + alpha-Ribazole (R05223, EC 2.7.8.26). Catalysed by adenosylcobinamide-GDP ribazoletransferase: cobS (RCIX2652).
  Phenylacetic acid <=> Phenylacetyl-CoA. ATP + Phenylacetic acid + CoA <=> AMP + Diphosphate + Phenylacetyl-CoA (R02539, EC 6.2.1.30). Catalysed by phenylacetate-CoA ligase: paaK-2 (LRC13), paaK-3 (LRC14), paaK-1 (LRC7).
  L-Leucine <=> 4-Methyl-2-oxopentanoate. L-Leucine + 2-Oxoglutarate <=> 4-Methyl-2-oxopentanoate + L-Glutamate (R01090, EC 2.6.1.42). Catalysed by branched-chain amino acid aminotransferase: ilvE.
  Oxaloacetate <=> L-Aspartate. L-Aspartate + 2-Oxoglutarate <=> Oxaloacetate + L-Glutamate (R00355, EC 2.6.1.1). Catalysed by aspartate aminotransferase: aat-1, aat-5.
  N-Acetyl-L-citrulline <=> L-Citrulline. N-Acetyl-L-citrulline + H2O <=> Acetate + L-Citrulline (R09107, EC 3.5.1.16). Catalysed by acetylornithine deacetylase: argE.
  Indoleglycerol phosphate <=> Indole. Indoleglycerol phosphate <=> Indole + D-Glyceraldehyde 3-phosphate (R02340, EC 4.2.1.20). Catalysed by tryptophan synthase alpha chain: trpA; tryptophan synthase beta chain: trpB; tryptophan synthase beta chain: RCIX2635.
  Nitrogen <=> Ammonia. 16 ATP + Nitrogen + 8 Reduced ferredoxin + 8 H+ + 16 H2O <=> 16 Orthophosphate + 16 ADP + 8 Oxidized ferredoxin + 2 Ammonia + Hydrogen (R05185, EC 1.18.6.1). Catalysed by nitrogenase molybdenum-iron protein alpha chain: nifD (RCIX1611); nitrogenase iron protein NifH: nifH-1 (RCIX1606); nitrogenase molybdenum-iron protein beta chain: nifK (RCIX1613).
  7,8-Dihydroneopterin 3'-triphosphate <=> 6-Carboxy-5,6,7,8-tetrahydropterin. 7,8-Dihydroneopterin 3'-triphosphate + H2O <=> 6-Carboxy-5,6,7,8-tetrahydropterin + Acetaldehyde + Triphosphate (R09959, EC 4.1.2.50). Catalysed by 6-pyruvoyltetrahydropterin/6-carboxytetrahydropterin synthase: ptpS (RCIX32).
  6-Carboxy-5,6,7,8-tetrahydropterin <=> 7-Carboxy-7-carbaguanine. 6-Carboxy-5,6,7,8-tetrahydropterin <=> 7-Carboxy-7-carbaguanine + Ammonia (R10002, EC 4.3.99.3). Catalysed by 7-carboxy-7-deazaguanine synthase: RCIX33.
  7-Carboxy-7-carbaguanine <=> 7-Cyano-7-carbaguanine. 2 ATP + Ammonia + 7-Carboxy-7-carbaguanine <=> 2 AMP + 2 Diphosphate + 7-Cyano-7-carbaguanine (R09978, EC 6.3.4.20). Catalysed by 7-cyano-7-deazaguanine synthase: exsB (RCIX36).
  Tetrahydrofolate + Acetyl-CoA <=> CO + 5-Methyltetrahydrofolate. Tetrahydrofolate + Acetyl-CoA <=> 5-Methyltetrahydrofolate + CoA + CO (R10243, EC 2.1.1.258, 2.3.1.169). Catalysed by acetyl-CoA decarbonylase/synthase, CODH/ACS complex subunit delta: cdhD; acetyl-CoA decarbonylase/synthase, CODH/ACS complex subunit gamma: cdhE.
  Fumarate <=> Succinate. Fumarate + Coenzyme M + Coenzyme B <=> Succinate + Coenzyme M 7-mercaptoheptanoylthreonine-phosphate heterodisulfide (R10660, EC 1.3.4.1). Catalysed by fumarate reductase (CoM/CoB) subunit B: LRC216, LRC333, RCIX1755, RCIX780.
  IMP <=> Inosine. IMP + H2O <=> Inosine + Orthophosphate (R01126, EC 3.1.3.5). Catalysed by 5'/3'-nucleotidase: surE (RCIX2221).
  AMP <=> Adenosine. AMP + H2O <=> Adenosine + Orthophosphate (R00183, EC 3.1.3.5). Catalysed by 5'/3'-nucleotidase: surE.
  Thiamin monophosphate <=> Thiamine. Thiamin monophosphate + H2O <=> Thiamine + Orthophosphate (R02135, EC 3.1.3.100). Catalysed by ribosome biogenesis GTPase / thiamine phosphate phosphatase: RCIX961.
  7,8-Dihydroneopterin 3'-triphosphate <=> 6-Pyruvoyltetrahydropterin. 7,8-Dihydroneopterin 3'-triphosphate <=> 6-Pyruvoyltetrahydropterin + Triphosphate (R04286, EC 4.2.3.12). Catalysed by 6-pyruvoyltetrahydropterin/6-carboxytetrahydropterin synthase: ptpS.
  Ammonia <=> L-Glutamine. ATP + L-Glutamate + Ammonia <=> ADP + Orthophosphate + L-Glutamine (R00253, EC 6.3.1.2). Catalysed by glutamine synthetase: glnA-1 (RCIX649), glnA-2 (RCIX942).
  (2R)-O-Phospho-3-sulfolactate <=> (2R)-3-Sulfolactate. (2R)-O-Phospho-3-sulfolactate + H2O <=> (2R)-3-Sulfolactate + Orthophosphate (R05789, EC 3.1.3.71). Catalysed by 2-phosphosulfolactate phosphatase: comB (RCIX630).
  3-Sulfopyruvate <=> Sulfoacetaldehyde. 3-Sulfopyruvate <=> Sulfoacetaldehyde + CO2 (R05774, EC 4.1.1.79). Catalysed by sulfopyruvate decarboxylase: comD (LRC441).
  Sulfoacetaldehyde <=> Coenzyme M. [Protein]-S-sulfanyl-L-cysteine + Sulfoacetaldehyde + 4 Reduced ferredoxin + 4 H+ <=> [Protein]-L-cysteine + Coenzyme M + 4 Oxidized ferredoxin (R09153, EC 2.8.1.17). Catalysed by sulfoacetaldehyde sulfurtransferase: RRC182.
  L-Arginine <=> L-Ornithine + Urea. L-Arginine + H2O <=> L-Ornithine + Urea (R00551, EC 3.5.3.1). Catalysed by arginase: argI-1 (LRC523), argI-2 (RCIX2268).
  D-Glyceraldehyde <=> D-Glycerate. D-Glyceraldehyde + H2O + Oxidized ferredoxin <=> D-Glycerate + H+ + Reduced ferredoxin (R08571, EC 1.2.7.5). Catalysed by aldehyde:ferredoxin oxidoreductase: aor-1 (RCIX2090), aor-2 (RRC230).
  L-Aspartate <=> beta-Alanine. L-Aspartate <=> beta-Alanine + CO2 (R00489, EC 4.1.1.11). Catalysed by tyrosine decarboxylase / aspartate 1-decarboxylase: mfnA.
  UDP-glucose <=> Amylose. UDP-glucose + Amylose <=> UDP + Amylose (R00292, EC 2.4.1.11). Catalysed by glycogen synthase: RCIX1324, RCIX1328.
  UDP-2,3-diacetamido-2,3-dideoxy-alpha-D-glucuronate <=> UDP-2,3-diacetamido-2,3-dideoxy-alpha-D-mannuronate (R09600, EC 5.1.3.23). Catalysed by UDP-GlcNAc3NAcA epimerase: wecB (RCIX1930).
  1D-myo-Inositol 3-phosphate <=> myo-Inositol. 1D-myo-Inositol 3-phosphate + H2O <=> myo-Inositol + Orthophosphate (R01187, EC 3.1.3.25). Catalysed by myo-inositol-1(or 4)-monophosphatase: suhB (RRC40).
  Dihydrolipoylprotein <=> Lipoylprotein. Dihydrolipoylprotein + NAD+ <=> Lipoylprotein + NADH + H+ (R03815, EC 1.8.1.4). Catalysed by dihydrolipoyl dehydrogenase: pdhD.
  2-Oxo-2,3-dihydrofuran-5-acetate <=> 3-Oxoadipate. 2-Oxo-2,3-dihydrofuran-5-acetate + H2O <=> 3-Oxoadipate (R02991, EC 3.1.1.24). Catalysed by 3-oxoadipate enol-lactonase: RCIX982.
  GMP <=> Guanosine. GMP + H2O <=> Guanosine + Orthophosphate (R01227, EC 3.1.3.5). Catalysed by 5'/3'-nucleotidase: surE.
  Methanol <=> 2-(Methylthio)ethanesulfonate. Methanol + Coenzyme M <=> 2-(Methylthio)ethanesulfonate + H2O (R09098, EC 2.1.1.90). Catalysed by methanol---5-hydroxybenzimidazolylcobamide Co-methyltransferase: mtaB (RCIX1974); methanol corrinoid protein: mtaC (RCIX1973).
  alpha-D-Glucose 6-phosphate <=> D-Glucose 1-phosphate. D-Glucose 1-phosphate <=> alpha-D-Glucose 6-phosphate (R00959, EC 5.4.2.2). Catalysed by phosphomannomutase / phosphoglucomutase: pgm-2.
  L-Arogenate <=> L-Phenylalanine. L-Arogenate <=> L-Phenylalanine + H2O + CO2 (R00691, EC 4.2.1.51). Catalysed by prephenate dehydratase: pheA.
  Betaine aldehyde <=> Betaine. Betaine aldehyde + NAD+ + H2O <=> Betaine + NADH + 2 H+ (R02565, EC 1.2.1.8). Catalysed by betaine-aldehyde dehydrogenase: gabD (RCIX91).
  Betaine aldehyde <=> Betaine. Betaine aldehyde + NADP+ + H2O <=> Betaine + NADPH + 2 H+ (R02566, EC 1.2.1.8). Catalysed by betaine-aldehyde dehydrogenase: gabD.
  D-Glucose 1-phosphate <=> D-Glucose 6-phosphate (R08639, EC 5.4.2.2). Catalysed by phosphomannomutase / phosphoglucomutase: pgm-2.
  2-Methyl-6-solanyl-1,4-benzoquinol <=> Plastoquinol-9. S-Adenosyl-L-methionine + 2-Methyl-6-solanyl-1,4-benzoquinol <=> S-Adenosyl-L-homocysteine + Plastoquinol-9 (R10709, EC 2.1.1.295). Catalysed by MPBQ/MSBQ methyltransferase: LRC129.
  UDP-N-acetyl-D-mannosamine <=> UDP-N-acetyl-D-mannosaminouronate. UDP-N-acetyl-D-mannosamine + 2 NAD+ + H2O <=> UDP-N-acetyl-D-mannosaminouronate + 2 NADH + 2 H+ (R03317, EC 1.1.1.336). Catalysed by UDP-N-acetyl-D-mannosaminuronic acid dehydrogenase: RCIX1961.
  Ubiquinone + NADH + H+ => Ubiquinol + NAD+. Ubiquinone + NADH + H+ + 4 H+ <=> Ubiquinol + NAD+ + 4 H+ (R11945, EC 7.1.1.2). Catalysed by NADH-quinone oxidoreductase subunit H: RCIX481.
  D-Ribose 5-phosphate <=> 5-Phospho-alpha-D-ribose 1-diphosphate. ATP + D-Ribose 5-phosphate <=> AMP + 5-Phospho-alpha-D-ribose 1-diphosphate (R01049, EC 2.7.6.1). Catalysed by ribose-phosphate pyrophosphokinase: prsA-1 (RCIX1327), prsA-2 (RCIX2406).
  (Glc)3 (GlcNAc)2 (Man)9 (PP-Dol)1 + Protein asparagine <=> Dolichyl diphosphate + (Glc)3 (GlcNAc)2 (Man)9 (Asn)1. Protein asparagine + G00008 <=> Dolichyl diphosphate + G00009 (R05976, EC 2.4.99.18). Catalysed by dolichyl-diphosphooligosaccharide---protein glycosyltransferase: LRC541.
  D-Ribose 5-phosphate + D-Glyceraldehyde 3-phosphate + L-Glutamine <=> Pyridoxal phosphate. D-Ribose 5-phosphate + D-Glyceraldehyde 3-phosphate + L-Glutamine <=> Pyridoxal phosphate + L-Glutamate + 3 H2O + Orthophosphate (R10089, EC 4.3.3.6). Catalysed by pyridoxal 5'-phosphate synthase pdxS subunit: pdxS (RRC68); pyridoxal 5'-phosphate synthase pdxT subunit: pdxT (LRC426).
  2-Oxoadipate <=> Glutaryl-CoA. 2-Oxoadipate + CoA + NAD+ <=> Glutaryl-CoA + CO2 + NADH + H+ (R01933, EC 1.2.1.-). Catalysed by dihydrolipoyl dehydrogenase: pdhD.
  Octanoic acid <=> [Lipoyl-carrier protein E2]-N6-octanoyl-L-lysine. ATP + Octanoic acid + Lipoyl-carrier protein E2 <=> [Lipoyl-carrier protein E2]-N6-octanoyl-L-lysine + AMP + Diphosphate (R12429, EC 6.3.1.20). Catalysed by lipoate---protein ligase: RRC120, RRC121.
  L-Glutamate <=> L-Glutamine. L-Glutamine + H2O <=> L-Glutamate + Ammonia (R00256, EC 3.5.1.2, 6.3.5.5). Catalysed by carbamoyl-phosphate synthase large subunit: carB; carbamoyl-phosphate synthase small subunit: carA; phosphoribosylformylglycinamidine synthase subunit PurQ / glutaminase: purQ.
  2-Oxoglutarate <=> L-Glutamate. 2 L-Glutamate + NADP+ <=> L-Glutamine + 2-Oxoglutarate + NADPH + H+ (R00114, EC 1.4.1.13). Catalysed by glutamate synthase (NADPH) small chain: gltD.
  2-Oxoglutarate <=> L-Glutamate. L-Glutamate + NAD+ + H2O <=> 2-Oxoglutarate + Ammonia + NADH + H+ (R00243, EC 1.4.1.2). Catalysed by glutamate dehydrogenase: gdh-1 (LRC421), gdh-2 (LRC422).

Name of this pathway: Metabolic pathways - Methanocella arvoryzae
KEGG pathway rci01100
